# Pyruvate metabolism - Methanobacterium sp. BRmetb2
KEGG pathway mett00620
Organism: Methanobacterium sp. BRmetb2 (Prokaryotes > Archaea > Methanobacteriota > Methanobacterium)
Genes are placed on KEGG's reference pathway by orthology. The organism may not use every step.
Class: Metabolism > Carbohydrate metabolism

## Reactions
Pyruvate <=> Acetyl-CoA. 2 Reduced ferredoxin + Acetyl-CoA + CO2 + 2 H+ <=> 2 Oxidized ferredoxin + Pyruvate + CoA (R01196, EC 1.2.7.1, 1.2.7.11). Catalysed by pyruvate ferredoxin oxidoreductase alpha subunit: porA (CIT01_07425); pyruvate ferredoxin oxidoreductase beta subunit: CIT01_07420; pyruvate ferredoxin oxidoreductase delta subunit: CIT01_07430; pyruvate ferredoxin oxidoreductase gamma subunit: CIT01_07435; 2-oxoglutarate/2-oxoacid ferredoxin oxidoreductase subunit alpha: CIT01_02915, CIT01_08500; 2-oxoglutarate/2-oxoacid ferredoxin oxidoreductase subunit beta: CIT01_02920, CIT01_08505.
Enzyme N6-(dihydrolipoyl)lysine <=> Enzyme N6-(lipoyl)lysine. Enzyme N6-(dihydrolipoyl)lysine + NAD+ <=> Enzyme N6-(lipoyl)lysine + NADH + H+ (R07618, EC 1.8.1.4). Catalysed by dihydrolipoyl dehydrogenase: CIT01_06910.
Oxaloacetate <=> (S)-Malate. (S)-Malate + NAD+ <=> Oxaloacetate + NADH + H+ (R00342, EC 1.1.1.37). Catalysed by malate dehydrogenase: CIT01_09720.
Pyruvate <=> Phosphoenolpyruvate. ATP + Pyruvate + H2O <=> AMP + Phosphoenolpyruvate + Orthophosphate (R00199, EC 2.7.9.2). Catalysed by pyruvate, water dikinase: CIT01_02035, CIT01_03495.
Acetate <=> Acetyl adenylate. ATP + Acetate <=> Diphosphate + Acetyl adenylate (R00316, EC 6.2.1.1). Catalysed by acetyl-CoA synthetase: CIT01_01265, acs (CIT01_06685), acs (CIT01_09570).
Acetyl adenylate <=> Acetyl-CoA. Acetyl adenylate + CoA <=> AMP + Acetyl-CoA (R00236, EC 6.2.1.1). Catalysed by acetyl-CoA synthetase: CIT01_01265, acs.
Acetyl-CoA => Acetoacetyl-CoA. 2 Acetyl-CoA <=> CoA + Acetoacetyl-CoA (R00238, EC 2.3.1.9). Catalysed by acetyl-CoA C-acetyltransferase: CIT01_01710.
Acetyl-CoA => (R)-2-Hydroxybutane-1,2,4-tricarboxylate. Acetyl-CoA + H2O + 2-Oxoglutarate <=> (R)-2-Hydroxybutane-1,2,4-tricarboxylate + CoA (R00271, EC 2.3.3.14). Catalysed by methanogen homocitrate synthase: aksA (CIT01_06835).
Pyruvate => Oxaloacetate. ATP + Pyruvate + HCO3- <=> ADP + Orthophosphate + Oxaloacetate (R00344, EC 6.4.1.1). Catalysed by pyruvate carboxylase subunit A: accC (CIT01_08665); pyruvate carboxylase subunit B: oadA (CIT01_03415).
Acetyl-CoA => alpha-Isopropylmalate. alpha-Isopropylmalate + CoA <=> Acetyl-CoA + 3-Methyl-2-oxobutanoic acid + H2O (R01213, EC 2.3.3.13). Catalysed by 2-isopropylmalate synthase: CIT01_05720.
(S)-Malate <=> Fumarate. (S)-Malate <=> Fumarate + H2O (R01082, EC 4.2.1.2). Catalysed by fumarate hydratase subunit alpha: CIT01_02560, CIT01_07405; fumarate hydratase subunit beta: CIT01_03485, CIT01_08630.
(R)-S-Lactoylglutathione => (R)-Lactate. (R)-S-Lactoylglutathione + H2O <=> Glutathione + (R)-Lactate (R01736, EC 3.1.2.6). Catalysed by hydroxyacylglutathione hydrolase: CIT01_04295.
(S)-Lactaldehyde => (S)-Lactate. (S)-Lactaldehyde + NAD+ + H2O <=> (S)-Lactate + NADH + H+ (R01446, EC 1.2.1.22). Catalysed by lactaldehyde dehydrogenase: CIT01_02645.
(R)-S-Lactoylglutathione <=> Methylglyoxal. (R)-S-Lactoylglutathione <=> Glutathione + Methylglyoxal (R02530, EC 4.4.1.5). Catalysed by lactoylglutathione lyase: CIT01_09170.

## Compounds on the reference map, across all species
Pyruvate; Acetyl-CoA; Acetate; Oxaloacetate; Succinate; Formate; Thiamin diphosphate; Phosphoenolpyruvate; Malonyl-CoA; Acetaldehyde; Fumarate; (S)-Malate; (S)-Lactate; Acetyl phosphate; (R)-Lactate; Acetoacetyl-CoA; (S)-Lactaldehyde; Ethanol; Methylglyoxal; (R)-Lactaldehyde; (R)-2-Hydroxybutane-1,2,4-tricarboxylate; (R)-2-Ethylmalate; alpha-Isopropylmalate; Acetylenedicarboxylate; (R)-S-Lactoylglutathione; 2-Hydroxyethylenedicarboxylate; 2-(alpha-Hydroxyethyl)thiamine diphosphate; Acetyl adenylate; 2-Propylmalate; Enzyme N6-(lipoyl)lysine; Enzyme N6-(dihydrolipoyl)lysine; [Dihydrolipoyllysine-residue acetyltransferase] S-acetyldihydrolipoyllysine

## Modules complete in this genome
Pyruvate oxidation, pyruvate => acetyl-CoA (M00307)

## Related pathways
Glycolysis / Gluconeogenesis; Citrate cycle (TCA cycle); Fatty acid biosynthesis; Alanine, aspartate and glutamate metabolism; Glycine, serine and threonine metabolism; Valine, leucine and isoleucine biosynthesis; Lysine biosynthesis; Glyoxylate and dicarboxylate metabolism; Propanoate metabolism; Butanoate metabolism; Nicotinate and nicotinamide metabolism
